Urea cycle in Staphylococcus aureus HI111
Subsystem of AGORA2 Staphylococcus aureus HI111, a genome-scale metabolic model of Staphylococcus aureus HI111, version 2.01. It holds 6 reactions and 7 genes.

- Acetyl-CoA + L-glutamate → N-acetyl-L-glutamate(2-) + CoA + H+ in the cytosol. N-acetylglutamate synthase (EC 2.3.1.1), encoded by 1157002.3.2564_19_1.peg or 1157002.3.2564_19_1.peg.
- N(2)-acetyl-L-ornithine + H2O ⇌ Acetate + Ornithine in the cytosol. Acetylornithine deacetylase, reversible (EC 3.5.1.14, 3.5.1.16), encoded by 1157002.3.2566_8.peg or 1157002.3.597.peg.
- Carbamoyl phosphate + Ornithine ⇌ L-citrulline + H+ + phosphate in the cytosol. ornithine carbamoyltransferase (EC 2.1.3.3), encoded by 1157002.3.2327_21.peg or 1157002.3.805_21.peg.
- 2-acetamido-5-oxopentanoate + NADP+ + phosphate ⇌ N-acetyl-L-gamma-glutamyl phosphate(3-) + H+ + NADPH in the cytosol. N-acetyl-g-glutamyl-phosphate reductase (EC 1.2.1.38), encoded by 1157002.3.2563.peg.
- L-arginine + H2O → Ornithine + Urea in the cytosol. Arginase (EC 3.5.3.1), encoded by SW9_RS13425.
- S-Adenosylmethioninamine + Putrescine → 5-Methylthioadenosine + H+ + Spermidine in the cytosol. Spermidine Synthase (EC 2.5.1.16), no gene assigned.

Genes: 1157002.3.2564_19_1.peg, 1157002.3.2566_8.peg, 1157002.3.597.peg, 1157002.3.2563.peg, SW9_RS13425, 1157002.3.2327_21.peg, 1157002.3.805_21.peg